Lactobacillus paralimentarius DSM 13961 = JCM 10707 (Tjmoutinho/Lactobacillus): Methane metabolism
Organism: Companilactobacillus paralimentarius
4 reactions and 5 genes.
The model file names no subsystems; reactions are grouped by the subsystem or pathway that their identifiers have in BiGG, VMH, KEGG or MetaCyc, so a group may be only a fragment of its pathway.

1. D-arabino-hex-3-ulose-6-phosphate isomerase, EC 5.3.1.27
   D-arabino-6-Phospho-hex-3-ulose <=> D-fructose-6-phosphate  (cytosol)
   Genes: 1423765_._4_._peg_._1973

2. ATP:D-fructose-6-phosphate 1-phosphotransferase, EC 2.7.1.11
   ATP + D-fructose-6-phosphate <=> ADP + H+ + D-fructose-1,6-bisphosphate  (cytosol)
   Genes: 1423765_._4_._peg_._1077 or 1423765_._4_._peg_._2499

3. D-Fructose-1,6-bisphosphate 1-phosphohydrolase, EC 3.1.3.11
   H2O + D-fructose-1,6-bisphosphate => Phosphate + D-fructose-6-phosphate  (cytosol)
   Genes: 1423765_._4_._peg_._389

4. D-fructose-1,6-bisphosphate D-glyceraldehyde-3-phosphate-lyase (glycerone-phosphate-forming), EC 4.1.2.13
   D-fructose-1,6-bisphosphate <=> Glycerone-phosphate + Glyceraldehyde3-phosphate  (cytosol)
   Genes: 1423765_._4_._peg_._1385

Genes: 1423765_._4_._peg_._1077, 1423765_._4_._peg_._2499, 1423765_._4_._peg_._389, 1423765_._4_._peg_._1385, 1423765_._4_._peg_._1973